Glutamate metabolism in Escherichia coli P0304777 13
Subsystem of AGORA2 Escherichia coli P0304777 13, a genome-scale metabolic model of Escherichia coli P0304777 13, version 2.01. It holds 11 reactions and 19 genes.

reaction | equation | compartment | EC | gene rule | PMID
GLUR: glutamate racemase | D-Glutamate <-> L-glutamate | cytosol | 5.1.1.3 | 1116174.3.4240.peg | -
ABTAr: 4-aminobutyrate transaminase | 4-Aminobutanoate + 2-Oxoglutarate <-> L-glutamate + Succinic semialdehyde | cytosol | 2.6.1.19 | ECP030477713_RS14520 or ECP030477713_RS07465 | -
ALATA_L: L-Alanine Transaminase | 2-Oxoglutarate + L-alanine <-> L-glutamate + Pyruvate | cytosol | 2.6.1.2 | 1116174.3.2460.peg | -
GLNS: Glutamine Synthetase | ATP + L-glutamate + Ammonium -> ADP + L-glutamine + H+ + phosphate | cytosol | 6.3.1.2 | 1116174.3.4131_18.peg | -
GLUN: glutaminase | L-glutamine + H2O -> L-glutamate + Ammonium | cytosol | 1.4.1.13, 1.4.7.1, 3.5.1.2, 3.5.1.38, 4.3.3.6, 6.3.4.2, 6.3.5.2, 6.3.5.4, 6.3.5.5 | 1116174.3.1623.peg or 1116174.3.509.peg | -
GLUDC: Glutamate Decarboxylase | L-glutamate + H+ -> 4-Aminobutanoate + CO2 | cytosol | 4.1.1.15 | ECP030477713_RS10350 or ECP030477713_RS08135 or ECP030477713_RS18820 | -
GLUDy: glutamate dehydrogenase (NADP) | L-glutamate + H2O + NADP+ <-> 2-Oxoglutarate + H+ + NADPH + Ammonium | cytosol | 1.4.1.4 | 1116174.3.1857_8.peg | -
GLUOX: L-Glutamate:NADP+ oxidoreductase (transaminating) | 2 L-glutamate + NADP+ <-> 2-Oxoglutarate + L-glutamine + H+ + NADPH | cytosol | 1.4.1.13 | ECP030477713_RS17635 and (ECP030477713_RS14200 or ECP030477713_RS17640) | -
GLUSx: glutamate synthase (NADH2) | 2-Oxoglutarate + L-glutamine + H+ + NADH -> 2 L-glutamate + NAD+ | cytosol | 1.4.1.13 | 1116174.3.2616_2.peg or 1116174.3.3109_2.peg or 1116174.3.3484_1.peg or 1116174.3.3485_2.peg | -
P5CD: 1-pyrroline-5-carboxylate dehydrogenase | 1-Pyrroline-5-carboxylate + 2 H2O + NAD+ -> L-glutamate + H+ + NADH | cytosol | 1.5.1.12 | ECP030477713_RS05635 | -
PUTA3: 1-pyrroline-5-carboxylate dehydrogenase | L-Glutamate 5-semialdehyde + H2O + NAD+ -> L-glutamate + 2 H+ + NADH | cytosol | 1.5.1.12 | ECP030477713_RS05635 | -